SRR22360828_bin.6 (ParkinsonLab/Chicken_microbiome): adenine and adenosine salvage I
Organism: an organism or community that the file does not name
13 reactions and 1 gene.

1. Adenosine:phosphate alpha-D-ribosyltransferase, EC 2.4.2.1
   Phosphate + Adenosine <=> Adenine + Ribose 1-phosphate  (cytosol)
   Genes: k141_74227_33_851
   KEGG R01561; MetaNetX MNXR103343

2. AMP:diphosphate phospho-D-ribosyltransferase, EC 2.4.2.8
   PRPP + Adenine => PPi + H+ + AMP  (cytosol)
   KEGG R00190; MetaNetX MNXR95482

3. Deoxyadenosine:orthophosphate ribosyltransferase, EC 2.4.2.1
   Phosphate + Deoxyadenosine <=> Adenine + deoxyribose-1-phosphate  (cytosol)
   Genes: k141_74227_33_851
   KEGG R02557; MetaNetX MNXR103344

4. Deoxyguanosine:orthophosphate ribosyltransferase, EC 2.4.2.1
   Phosphate + Deoxyguanosine <=> Guanine + deoxyribose-1-phosphate  (cytosol)
   Genes: k141_74227_33_851
   KEGG R01969; MetaNetX MNXR103346

5. GMP:diphosphate 5-phospho-alpha-D-ribosyltransferase, EC 2.4.2.8
   PRPP + Guanine => PPi + H+ + GMP  (cytosol)
   KEGG R01229; MetaNetX MNXR100409

6. guanosine:phosphate alpha-D-ribosyltransferase, EC 2.4.2.1
   Phosphate + Guanosine <=> Ribose 1-phosphate + Guanine  (cytosol)
   Genes: k141_74227_33_851
   KEGG R02147; MetaNetX MNXR103345

7. inosine:phosphate alpha-D-ribosyltransferase, EC 2.4.2.1
   Phosphate + Inosine <=> Ribose 1-phosphate + HYXN  (cytosol)
   Genes: k141_74227_33_851
   KEGG R01863; MetaNetX MNXR103347

8. Deoxyinosine:orthophosphate ribosyltransferase, EC 2.4.2.1
   Phosphate + Deoxyinosine <=> HYXN + deoxyribose-1-phosphate  (cytosol)
   Genes: k141_74227_33_851
   KEGG R02748; MetaNetX MNXR103348

9. deoxyuridine:orthophosphate 2-deoxy-D-ribosyltransferase, EC 2.4.2.1
   Phosphate + Deoxyuridine <=> deoxyribose-1-phosphate + Uracil  (cytosol)
   Genes: k141_74227_33_851
   KEGG R02484; MetaNetX MNXR97818

10. purine-nucleoside:phosphate ribosyltransferase, EC 2.4.2.1
   Phosphate + Nebularine <=> Ribose 1-phosphate + Purine  (cytosol)
   Genes: k141_74227_33_851
   KEGG R08368; MetaNetX MNXR103350

11. N-Ribosylnicotinamide:orthophosphate ribosyltransferase, EC 2.4.2.1
   Phosphate + N-Ribosylnicotinamide => H+ + Ribose 1-phosphate + Nicotinamide  (cytosol)
   Genes: k141_74227_33_851
   KEGG R02294; MetaNetX MNXR103048

12. Nicotinate D-ribonucleoside:orthophosphate ribosyltransferase, EC 2.4.2.1
   Phosphate + Nicotinate D-ribonucleoside => H+ + Ribose 1-phosphate + Niacin  (cytosol)
   Genes: k141_74227_33_851
   KEGG R02295; MetaNetX MNXR102011

13. Xanthosine:orthophosphate ribosyltransferase, EC 2.4.2.1
   Phosphate + Xanthosine => Ribose 1-phosphate + XAN  (cytosol)
   Genes: k141_74227_33_851
   KEGG R02297; MetaNetX MNXR103349